Glycerophospholipid Metabolism in Zymomonas mobilis subsp. mobilis ZM4 = ATCC 31821 (part 2 of 2)
Subsystem of Zm_model_may_06_anaerobic_GF_2026_isobutanol (nnguyen3/Zmobilis-OptKnock), a genome-scale metabolic model of Zymomonas mobilis subsp. mobilis ZM4 = ATCC 31821. It holds 246 reactions and 16 genes.

- H2O + Phosphatidylglycerophosphate (ditetradecanoyl, n-C14:0) => Phosphatidylglycerol (ditetradecanoyl, n-C14:0) + Phosphate in the periplasm. Phosphatidylglycerol phosphate phosphatase (periplasm, n-C14:0), no gene assigned.
- H2O + Phosphatidylglycerol (ditetradecanoyl, n-C14:0) => H+ + Tetradecanoate (n-C14:0) + 2-Acyl-sn-glycero-3-phosphoglycerol (n-C14:0) in the periplasm. Phospholipase A1 (phosphatidylglycerol, n-C14:0) (periplasm), no gene assigned.
- H2O + Phosphatidylglycerol (ditetradecanoyl, n-C14:0) => H+ + Tetradecanoate (n-C14:0) + 1-Acyl-sn-glycero-3-phosphoglycerol (n-C14:0) in the periplasm. Phospholipase A2 (phosphatidylglycerol, n-C14:0) (periplasm), no gene assigned.
- H2O + 1-Acyl-sn-glycero-3-phosphoglycerol (n-C14:0) => H+ + Tetradecanoate (n-C14:0) + Glycerophosphoglycerol in the periplasm. Lysophospholipase L1 (2-acylglycerophosphoglycerol, n-C14:0) (periplasm), no gene assigned.
- H2O + Glycerophosphoglycerol => H+ + Glycerol + Glycerol 3-phosphate in the periplasm. Glycerophosphodiester phosphodiesterase (Glycerophosphoglycerol) (EC 3.1.4.46), no gene assigned.
- 2 Phosphatidylglycerol (dioctadecanoyl, n-C18:0) <=> Glycerol + Cardiolipin (tetraoctadecanoyl, n-C18:0) in the periplasm. Cardiolipin synthase (periplasmic, n-C18:0), encoded by ZMO1_ZMO0314 or ZMO1_ZMO0314.
- H2O + Cardiolipin (tetraoctadecanoyl, n-C18:0) => H+ + Phosphatidylglycerol (dioctadecanoyl, n-C18:0) + 1,2-dioctadecanoyl-sn-glycerol 3-phosphate in the periplasm. Cardiolipin hydrolase (periplasm, n-C18:0), no gene assigned.
- H2O + 1,2-dioctadecanoyl-sn-glycerol 3-phosphate => 1,2-Diacyl-sn-glycerol (dioctadecanoyl, n-C18:0) + Phosphate in the periplasm. Phosphatidate phosphatase (periplasmic, n-C18:0), no gene assigned.
- H2O + 1,2-dioctadecanoyl-sn-glycerol 3-phosphate => 1-octadecanoyl-sn-glycerol 3-phosphate + H+ + Octadecanoate (n-C18:0) in the periplasm. Phospholipase A2 (phosphatidate, n-C18:0) (periplasm) (EC 3.1.1.4), no gene assigned.
- 1-octadecanoyl-sn-glycerol 3-phosphate + H2O => H+ + Octadecanoate (n-C18:0) + Glycerol 3-phosphate in the periplasm. Lysophospholipase L1 (2-acylglycerophosphotidate, n-C18:0) (periplasm) (EC 3.1.1.5), no gene assigned.
- H2O + 1,2-dioctadecanoyl-sn-glycerol 3-phosphate => Octadecanoate (n-C18:0) + 2-octadecanoyl-sn-glycerol 3-phosphate in the periplasm. Phospholipase A1 (phosphatidate, n-C18:0) (periplasm) (EC 3.1.1.32), no gene assigned.
- H2O + Phosphatidylglycerol (dioctadecanoyl, n-C18:0) => H+ + 2-Acyl-sn-glycero-3-phosphoglycerol (n-C18:0) + Octadecanoate (n-C18:0) in the periplasm. Phospholipase A1 (phosphatidylglycerol, n-C18:0) (periplasm), no gene assigned.
- H2O + Phosphatidylglycerol (dioctadecanoyl, n-C18:0) => H+ + Octadecanoate (n-C18:0) + 1-Acyl-sn-glycero-3-phosphoglycerol (n-C18:0) in the periplasm. Phospholipase A2 (phosphatidylglycerol, n-C18:0) (periplasm), no gene assigned.
- H2O + 1-Acyl-sn-glycero-3-phosphoglycerol (n-C18:0) => H+ + Octadecanoate (n-C18:0) + Glycerophosphoglycerol in the periplasm. Lysophospholipase L1 (2-acylglycerophosphoglycerol, n-C18:0) (periplasm), no gene assigned.
- 2 Phosphatidylglycerol (dioctadec-11-enoyl, n-C18:1) <=> Glycerol + Cardiolipin (tetraoctadec-11-enoyl, n-C18:1) in the periplasm. Cardiolipin synthase (periplasmic, n-C18:1), encoded by ZMO1_ZMO0314 or ZMO1_ZMO0314.
- H2O + Cardiolipin (tetraoctadec-11-enoyl, n-C18:1) => H+ + Phosphatidylglycerol (dioctadec-11-enoyl, n-C18:1) + 1,2-dioctadec-11-enoyl-sn-glycerol 3-phosphate in the periplasm. Cardiolipin hydrolase (periplasm, n-C18:1), no gene assigned.
- H2O + 1,2-dioctadec-11-enoyl-sn-glycerol 3-phosphate => Octadecenoate (n-C18:1) + 2-octadec-11-enoyl-sn-glycerol 3-phosphate in the periplasm. Phospholipase A1 (phosphatidate, n-C18:1) (periplasm), no gene assigned.
- H2O + 1,2-dioctadec-11-enoyl-sn-glycerol 3-phosphate => Octadecenoate (n-C18:1) + H+ + 1-octadec-11-enoyl-sn-glycerol 3-phosphate in the periplasm. Phospholipase A2 (phosphatidate, n-C18:1) (periplasm), no gene assigned.
- H2O + 1-octadec-11-enoyl-sn-glycerol 3-phosphate => Octadecenoate (n-C18:1) + H+ + Glycerol 3-phosphate in the periplasm. Lysophospholipase L1 (2-acylglycerophosphotidate, n-C18:1) (periplasm), no gene assigned.
- H2O + 1,2-dioctadec-11-enoyl-sn-glycerol 3-phosphate => 1,2-Diacyl-sn-glycerol (dioctadec-11-enoyl, n-C18:1) + Phosphate in the periplasm. Phosphatidate phosphatase (periplasmic, n-C18:1), no gene assigned.
- H2O + Phosphatidylglycerol (dioctadec-11-enoyl, n-C18:1) => 2-Acyl-sn-glycero-3-phosphoglycerol (n-C18:1) + Octadecenoate (n-C18:1) + H+ in the periplasm. Phospholipase A1 (phosphatidylglycerol, n-C18:1) (periplasm), no gene assigned.
- H2O + Phosphatidylglycerol (dioctadec-11-enoyl, n-C18:1) => 1-Acyl-sn-glycero-3-phosphoglycerol (n-C18:1) + Octadecenoate (n-C18:1) + H+ in the periplasm. Phospholipase A2 (phosphatidylglycerol, n-C18:1) (periplasm), no gene assigned.
- H2O + 1-Acyl-sn-glycero-3-phosphoglycerol (n-C18:1) => Octadecenoate (n-C18:1) + H+ + Glycerophosphoglycerol in the periplasm. Lysophospholipase L1 (2-acylglycerophosphoglycerol, n-C18:1) (periplasm), no gene assigned.
- 2 Phosphatidylglycerol (didodecanoyl, n-C12:0) <=> Cardiolipin (tetradodecanoyl, n-C12:0) + Glycerol in the periplasm. Cardiolipin synthase (periplasmic, n-C12:0), encoded by ZMO1_ZMO0314 or ZMO1_ZMO0314.
- Cardiolipin (tetradodecanoyl, n-C12:0) + H2O => H+ + 1,2-didodecanoyl-sn-glycerol 3-phosphate + Phosphatidylglycerol (didodecanoyl, n-C12:0) in the periplasm. Cardiolipin hydrolase (periplasm, n-C12:0), no gene assigned.
- H2O + 1,2-didodecanoyl-sn-glycerol 3-phosphate => 1,2-Diacyl-sn-glycerol (didodecanoyl, n-C12:0) + Phosphate in the periplasm. Phosphatidate phosphatase (periplasmic, n-C12:0), no gene assigned.
- H2O + 1,2-didodecanoyl-sn-glycerol 3-phosphate => 1-dodecanoyl-sn-glycerol 3-phosphate + H+ + Dodecanoate (n-C12:0) in the periplasm. Phospholipase A2 (phosphatidate, n-C12:0) (periplasm) (EC 3.1.1.4), no gene assigned.
- 1-dodecanoyl-sn-glycerol 3-phosphate + H2O => H+ + Dodecanoate (n-C12:0) + Glycerol 3-phosphate in the periplasm. Lysophospholipase L1 (2-acylglycerophosphotidate, n-C12:0) (periplasm) (EC 3.1.1.5), no gene assigned.
- H2O + 1,2-didodecanoyl-sn-glycerol 3-phosphate => Dodecanoate (n-C12:0) + 2-dodecanoyl-sn-glycerol 3-phosphate in the periplasm. Phospholipase A1 (phosphatidate, n-C12:0) (periplasm) (EC 3.1.1.32), no gene assigned.
- H2O + Phosphatidylglycerol (didodecanoyl, n-C12:0) => H+ + 2-Acyl-sn-glycero-3-phosphoglycerol (n-C12:0) + Dodecanoate (n-C12:0) in the periplasm. Phospholipase A1 (phosphatidylglycerol, n-C12:0) (periplasm), no gene assigned.
- H2O + Phosphatidylglycerol (didodecanoyl, n-C12:0) => H+ + Dodecanoate (n-C12:0) + 1-Acyl-sn-glycero-3-phosphoglycerol (n-C12:0) in the periplasm. Phospholipase A2 (phosphatidylglycerol, n-C12:0) (periplasm), no gene assigned.
- H2O + 1-Acyl-sn-glycero-3-phosphoglycerol (n-C12:0) => H+ + Glycerophosphoglycerol + Dodecanoate (n-C12:0) in the periplasm. Lysophospholipase L1 (2-acylglycerophosphoglycerol, n-C12:0) (periplasm), no gene assigned.
- 2 Phosphatidylglycerol (dihexadecanoyl, n-C16:0) <=> Glycerol + Cardiolipin (tetrahexadecanoyl, n-C16:0) in the periplasm. Cardiolipin synthase (periplasmic, n-C16:0), encoded by ZMO1_ZMO0314 or ZMO1_ZMO0314.
- H2O + Cardiolipin (tetrahexadecanoyl, n-C16:0) => H+ + Phosphatidylglycerol (dihexadecanoyl, n-C16:0) + 1,2-dihexadecanoyl-sn-glycerol 3-phosphate in the periplasm. Cardiolipin hydrolase (periplasm, n-C16:0), no gene assigned.
- H2O + 1,2-dihexadecanoyl-sn-glycerol 3-phosphate => Phosphate + 1,2-Diacyl-sn-glycerol (dihexadecanoyl, n-C16:0) in the periplasm. Phosphatidate phosphatase (periplasmic, n-C16:0) (EC 3.1.3.4), no gene assigned.
- H2O + 1,2-dihexadecanoyl-sn-glycerol 3-phosphate => Hexadecanoate (n-C16:0) + H+ + 1-hexadecanoyl-sn-glycerol 3-phosphate in the periplasm. Phospholipase A2 (phosphatidate, n-C16:0) (periplasm) (EC 3.1.1.4), no gene assigned.
- H2O + 1-hexadecanoyl-sn-glycerol 3-phosphate => Hexadecanoate (n-C16:0) + H+ + Glycerol 3-phosphate in the periplasm. Lysophospholipase L1 (2-acylglycerophosphotidate, n-C16:0) (periplasm) (EC 3.1.1.5), no gene assigned.
- H2O + 1,2-dihexadecanoyl-sn-glycerol 3-phosphate => Hexadecanoate (n-C16:0) + 2-hexadecanoyl-sn-glycerol 3-phosphate in the periplasm. Phospholipase A1 (phosphatidate, n-C16:0) (periplasm) (EC 3.1.1.32), no gene assigned.
- H2O + Phosphatidylglycerol (dihexadecanoyl, n-C16:0) => Hexadecanoate (n-C16:0) + H+ + 1-Acyl-sn-glycero-3-phosphoglycerol (n-C16:0) in the periplasm. Phospholipase A2 (phosphatidylglycerol, n-C16:0) (periplasm), no gene assigned.
- H2O + 1-Acyl-sn-glycero-3-phosphoglycerol (n-C16:0) => Hexadecanoate (n-C16:0) + H+ + Glycerophosphoglycerol in the periplasm. Lysophospholipase L1 (2-acylglycerophosphoglycerol, n-C16:0) (periplasm), no gene assigned.
- H2O + Phosphatidylglycerol (dihexadecanoyl, n-C16:0) => Hexadecanoate (n-C16:0) + H+ + 2-Acyl-sn-glycero-3-phosphoglycerol (n-C16:0) in the periplasm. Phospholipase A1 (phosphatidylglycerol, n-C16:0) (periplasm), no gene assigned.
- 2 Phosphatidylglycerol (dihexadec-9-enoyl, n-C16:1) <=> Cardiolipin (tetrahexadec-9-enoyl, n-C16:1) + Glycerol in the periplasm. Cardiolipin synthase (periplasmic, n-C16:1), encoded by ZMO1_ZMO0314 or ZMO1_ZMO0314.
- Cardiolipin (tetrahexadec-9-enoyl, n-C16:1) + H2O => H+ + 1,2-dihexadec-9-enoyl-sn-glycerol 3-phosphate + Phosphatidylglycerol (dihexadec-9-enoyl, n-C16:1) in the periplasm. Cardiolipin hydrolase (periplasm, n-C16:1), no gene assigned.
- H2O + 1,2-dihexadec-9-enoyl-sn-glycerol 3-phosphate => 1,2-Diacyl-sn-glycerol (dihexadec-9-enoyl, n-C16:1) + Phosphate in the periplasm. Phosphatidate phosphatase (periplasmic, n-C16:1), no gene assigned.
- H2O + 1,2-dihexadec-9-enoyl-sn-glycerol 3-phosphate => H+ + 1-hexadec-9-enoyl-sn-glycerol 3-phosphate + Hexadecenoate (n-C16:1) in the periplasm. Phospholipase A2 (phosphatidate, n-C16:1) (periplasm), no gene assigned.
- H2O + 1-hexadec-9-enoyl-sn-glycerol 3-phosphate => H+ + Glycerol 3-phosphate + Hexadecenoate (n-C16:1) in the periplasm. Lysophospholipase L1 (2-acylglycerophosphotidate, n-C16:1) (periplasm), no gene assigned.
- H2O + 1,2-dihexadec-9-enoyl-sn-glycerol 3-phosphate => 2-hexadec-9-enoyl-sn-glycerol 3-phosphate + Hexadecenoate (n-C16:1) in the periplasm. Phospholipase A1 (phosphatidate, n-C16:1) (periplasm), no gene assigned.
- H2O + Phosphatidylglycerol (dihexadec-9-enoyl, n-C16:1) => H+ + Hexadecenoate (n-C16:1) + 2-Acyl-sn-glycero-3-phosphoglycerol (n-C16:1) in the periplasm. Phospholipase A1 (phosphatidylglycerol, n-C16:1) (periplasm), no gene assigned.
- H2O + Phosphatidylglycerol (dihexadec-9-enoyl, n-C16:1) => H+ + 1-Acyl-sn-glycero-3-phosphoglycerol (n-C16:1) + Hexadecenoate (n-C16:1) in the periplasm. Phospholipase A2 (phosphatidylglycerol, n-C16:1) (periplasm), no gene assigned.
- H2O + 1-Acyl-sn-glycero-3-phosphoglycerol (n-C16:1) => H+ + Glycerophosphoglycerol + Hexadecenoate (n-C16:1) in the periplasm. Lysophospholipase L1 (2-acylglycerophosphoglycerol, n-C16:1) (periplasm), no gene assigned.
- 2 Phosphatidylglycerol (ditetradecanoyl, n-C14:0) <=> Cardiolipin (tetratetradecanoyl, n-C14:0) + Glycerol in the periplasm. Cardiolipin synthase (periplasmic, n-C14:0), encoded by ZMO1_ZMO0314 or ZMO1_ZMO0314.
- H2O + Cardiolipin (tetratetradecanoyl, n-C14:0) => H+ + Phosphatidylglycerol (ditetradecanoyl, n-C14:0) + 1,2-ditetradecanoyl-sn-glycerol 3-phosphate in the periplasm. Cardiolipin hydrolase (periplasm, n-C14:0), no gene assigned.
- H2O + 1,2-ditetradecanoyl-sn-glycerol 3-phosphate => 1,2-Diacyl-sn-glycerol (ditetradecanoyl, n-C14:0) + Phosphate in the periplasm. Phosphatidate phosphatase (periplasmic, n-C14:0), no gene assigned.
- H2O + 1,2-ditetradecanoyl-sn-glycerol 3-phosphate => H+ + Tetradecanoate (n-C14:0) + 1-tetradecanoyl-sn-glycerol 3-phosphate in the periplasm. Phospholipase A2 (phosphatidate, n-C14:0) (periplasm) (EC 3.1.1.4), no gene assigned.
- H2O + 1-tetradecanoyl-sn-glycerol 3-phosphate => H+ + Tetradecanoate (n-C14:0) + Glycerol 3-phosphate in the periplasm. Lysophospholipase L1 (2-acylglycerophosphotidate, n-C14:0) (periplasm) (EC 3.1.1.5), no gene assigned.
- H2O + 1,2-ditetradecanoyl-sn-glycerol 3-phosphate => 2-tetradecanoyl-sn-glycerol 3-phosphate + Tetradecanoate (n-C14:0) in the periplasm. Phospholipase A1 (phosphatidate, n-C14:0) (periplasm) (EC 3.1.1.32), no gene assigned.
- 2 Phosphatidylglycerol (ditetradec-7-enoyl, n-C14:1) <=> Cardiolipin (tetratetradec-7-enoyl, n-C14:1) + Glycerol in the periplasm. Cardiolipin synthase (periplasmic, n-C14:1), encoded by ZMO1_ZMO0314 or ZMO1_ZMO0314.
- H2O + Cardiolipin (tetratetradec-7-enoyl, n-C14:1) => H+ + Phosphatidylglycerol (ditetradec-7-enoyl, n-C14:1) + 1,2-ditetradec-7-enoyl-sn-glycerol 3-phosphate in the periplasm. Cardiolipin hydrolase (periplasm, n-C14:1), no gene assigned.
- H2O + 1,2-ditetradec-7-enoyl-sn-glycerol 3-phosphate => 1,2-Diacyl-sn-glycerol (ditetradec-7-enoyl, n-C14:1) + Phosphate in the periplasm. Phosphatidate phosphatase (periplasmic, n-C14:1), no gene assigned.
- H2O + 1,2-ditetradec-7-enoyl-sn-glycerol 3-phosphate => H+ + Tetradecenoate (n-C14:1) + 1-tetradec-7-enoyl-sn-glycerol 3-phosphate in the periplasm. Phospholipase A2 (phosphatidate, n-C14:1) (periplasm) (EC 3.1.1.4), no gene assigned.
- H2O + 1-tetradec-7-enoyl-sn-glycerol 3-phosphate => H+ + Tetradecenoate (n-C14:1) + Glycerol 3-phosphate in the periplasm. Lysophospholipase L1 (2-acylglycerophosphotidate, n-C14:1) (periplasm) (EC 3.1.1.5), no gene assigned.
- H2O + 1,2-ditetradec-7-enoyl-sn-glycerol 3-phosphate => 2-tetradec-7-enoyl-sn-glycerol 3-phosphate + Tetradecenoate (n-C14:1) in the periplasm. Phospholipase A1 (phosphatidate, n-C14:1) (periplasm) (EC 3.1.1.32), no gene assigned.
- H2O + Phosphatidylglycerol (ditetradec-7-enoyl, n-C14:1) => H+ + Tetradecenoate (n-C14:1) + 2-Acyl-sn-glycero-3-phosphoglycerol (n-C14:1) in the periplasm. Phospholipase A1 (phosphatidylglycerol, n-C14:1) (periplasm), no gene assigned.
- H2O + Phosphatidylglycerol (ditetradec-7-enoyl, n-C14:1) => H+ + Tetradecenoate (n-C14:1) + 1-Acyl-sn-glycero-3-phosphoglycerol (n-C14:1) in the periplasm. Phospholipase A2 (phosphatidylglycerol, n-C14:1) (periplasm), no gene assigned.
- H2O + 1-Acyl-sn-glycero-3-phosphoglycerol (n-C14:1) => H+ + Tetradecenoate (n-C14:1) + Glycerophosphoglycerol in the periplasm. Lysophospholipase L1 (2-acylglycerophosphoglycerol, n-C14:1) (periplasm), no gene assigned.
- H2O + Phosphatidylglycerophosphate (ditetradec-7-enoyl, n-C14:1) => Phosphatidylglycerol (ditetradec-7-enoyl, n-C14:1) + Phosphate in the periplasm. Phosphatidylglycerol phosphate phosphatase (periplasm, n-C14:1), no gene assigned.
- H2O + Phosphatidylglycerophosphate (dihexadecanoyl, n-C16:0) => Phosphatidylglycerol (dihexadecanoyl, n-C16:0) + Phosphate in the periplasm. Phosphatidylglycerol phosphate phosphatase (periplasm, n-C16:0) (EC 3.1.3.27), no gene assigned.
- H2O + Phosphatidylglycerophosphate (dioctadecanoyl, n-C18:0) => Phosphatidylglycerol (dioctadecanoyl, n-C18:0) + Phosphate in the periplasm. Phosphatidylglycerol phosphate phosphatase (periplasm, n-C18:0) (EC 3.1.3.27), no gene assigned.
- H2O + Phosphatidylethanolamine (dioctadecanoyl, n-C18:0) => H+ + Octadecanoate (n-C18:0) + 2-Acyl-sn-glycero-3-phosphoethanolamine (n-C18:0) in the periplasm. Phospholipase A1 (phosphatidylethanolamine, n-C18:0) (periplasm) (EC 3.1.1.32), no gene assigned.
- 2-tetradec-7-enoyl-sn-glycerol 3-phosphate + H2O => 2 H+ + Glycerol 3-phosphate + Tetradecenoate (n-C14:1) in the cytosol. Lysophospholipase L2 (2-acylglycerophosphotidate, n-C14:1) (EC 3.1.1.5), no gene assigned.
- H+ + NADH + Acetol cytosol => NAD+ + (R)-Propane-1,2-diol in the cytosol. Aldose reductase (acetol), encoded by ZMO1_ZMO1771.
- H2O + Phosphatidylethanolamine (ditetradec-7-enoyl, n-C14:1) => H+ + Tetradecenoate (n-C14:1) + 1-Acyl-sn-glycero-3-phosphoethanolamine (n-C14:1) in the periplasm. Phospholipase A2 (phosphatidylethanolamine, n-C14:1) (periplasm), no gene assigned.
- H2O + 1-Acyl-sn-glycero-3-phosphoethanolamine (n-C14:1) => H+ + Sn-Glycero-3-phosphoethanolamine + Tetradecenoate (n-C14:1) in the periplasm. Lysophospholipase L1 (2-acylglycerophosphoethanolamine, n-C14:1) (periplasm), no gene assigned.
- H2O + Sn-Glycero-3-phosphoethanolamine => H+ + Glycerol 3-phosphate + Ethanolamine in the periplasm. Glycerophosphodiester phosphodiesterase (Glycerophosphoethanolamine) (EC 3.1.4.2, 3.1.4.46), no gene assigned.
- H2O + Phosphatidylethanolamine (dioctadec-11-enoyl, n-C18:1) => Octadecenoate (n-C18:1) + 1-Acyl-sn-glycero-3-phosphoethanolamine (n-C18:1) + H+ in the periplasm. Phospholipase A2 (phosphatidylethanolamine, n-C18:1) (periplasm), no gene assigned.
- H2O + 1-Acyl-sn-glycero-3-phosphoethanolamine (n-C18:1) => Octadecenoate (n-C18:1) + H+ + Sn-Glycero-3-phosphoethanolamine in the periplasm. Lysophospholipase L1 (2-acylglycerophosphoethanolamine, n-C18:1) (periplasm), no gene assigned.
- Phosphatidylethanolamine (ditetradecanoyl, n-C14:0) + H2O => H+ + Tetradecanoate (n-C14:0) + 1-Acyl-sn-glycero-3-phosphoethanolamine (n-C14:0) in the periplasm. Phospholipase A2 (phosphatidylethanolamine, n-C14:0) (periplasm), no gene assigned.
- H2O + 1-Acyl-sn-glycero-3-phosphoethanolamine (n-C14:0) => H+ + Sn-Glycero-3-phosphoethanolamine + Tetradecanoate (n-C14:0) in the periplasm. Lysophospholipase L1 (2-acylglycerophosphoethanolamine, n-C14:0) (periplasm), no gene assigned.
- H2O + Phosphatidylethanolamine (dihexadecanoyl, n-C16:0) => Hexadecanoate (n-C16:0) + H+ + 1-Acyl-sn-glycero-3-phosphoethanolamine (n-C16:0) in the periplasm. Phospholipase A2 (phosphatidylethanolamine, n-C16:0) (periplasm), no gene assigned.
- H2O + 1-Acyl-sn-glycero-3-phosphoethanolamine (n-C16:0) => Hexadecanoate (n-C16:0) + H+ + Sn-Glycero-3-phosphoethanolamine in the periplasm. Lysophospholipase L1 (2-acylglycerophosphoethanolamine, n-C16:0) (periplasm), no gene assigned.
- H2O + Phosphatidylglycerophosphate (didodecanoyl, n-C12:0) => Phosphatidylglycerol (didodecanoyl, n-C12:0) + Phosphate in the periplasm. Phosphatidylglycerol phosphate phosphatase (periplasm, n-C14:0) (EC 3.1.3.27), no gene assigned.
- H2O + Phosphatidylglycerophosphate (dioctadec-11-enoyl, n-C18:1) => Phosphatidylglycerol (dioctadec-11-enoyl, n-C18:1) + Phosphate in the periplasm. Phosphatidylglycerol phosphate phosphatase (periplasm, n-C18:1) (EC 3.1.3.27), no gene assigned.
- 2-Acyl-sn-glycero-3-phosphoethanolamine (n-C16:0) + H2O => H+ + Sn-Glycero-3-phosphoethanolamine + Hexadecanoate (n-C16:0) in the cytosol. Lysophospholipase L2 (2-acylglycerophosphoethanolamine, n-C16:0) (EC 3.1.1.5), no gene assigned.
- ATP + 2-Acyl-sn-glycero-3-phosphoethanolamine (n-C16:0) + Hexadecanoate (n-C16:0) => Diphosphate + Phosphatidylethanolamine (dihexadecanoyl, n-C16:0) + AMP in the cytosol. 2-acyl-glycerophospho-ethanolamine acyltransferase (n-C16:0) (EC 2.3.1.40), encoded by ZMO1_ZMO0704.
- ATP + 2-Acyl-sn-glycero-3-phosphoglycerol (n-C16:0) + Hexadecanoate (n-C16:0) => Diphosphate + Phosphatidylglycerol (dihexadecanoyl, n-C16:0) + AMP in the cytosol. 2-acyl-glycerophospho-glycerol acyltransferase (n-C16:0), encoded by ZMO1_ZMO0704.
- 2-Acyl-sn-glycero-3-phosphoglycerol (n-C14:0) + H2O => Glycerophosphoglycerol + H+ + Tetradecanoate (n-C14:0) in the cytosol. Lysophospholipase L2 (2-acylglycerophosphoglycerol, n-C14:0), no gene assigned.
- 2-Acyl-sn-glycero-3-phosphoglycerol (n-C16:0) + H2O => Glycerophosphoglycerol + H+ + Hexadecanoate (n-C16:0) in the cytosol. Lysophospholipase L2 (2-acylglycerophosphoglycerol, n-C16:0), no gene assigned.
- 2-Acyl-sn-glycero-3-phosphoglycerol (n-C12:0) + H2O => Glycerophosphoglycerol + H+ + Dodecanoate (n-C12:0) in the cytosol. Lysophospholipase L2 (2-acylglycerophosphoglycerol, n-C12:0), no gene assigned.
- 2-Acyl-sn-glycero-3-phosphoethanolamine (n-C12:0) + ATP + Dodecanoate (n-C12:0) => Phosphatidylethanolamine (didodecanoyl, n-C12:0) + Diphosphate + AMP in the cytosol. 2-acyl-glycerophospho-ethanolamine acyltransferase (n-C12:0), encoded by ZMO1_ZMO0704.
- 2-Acyl-sn-glycero-3-phosphoglycerol (n-C12:0) + ATP + Dodecanoate (n-C12:0) => Phosphatidylglycerol (didodecanoyl, n-C12:0) + Diphosphate + AMP in the cytosol. 2-acyl-glycerophospho-glycerol acyltransferase (n-C12:0), encoded by ZMO1_ZMO0704.
- H2O + Phosphatidylglycerophosphate (dihexadec-9-enoyl, n-C16:1) => Phosphatidylglycerol (dihexadec-9-enoyl, n-C16:1) + Phosphate in the periplasm. Phosphatidylglycerol phosphate phosphatase (periplasm, n-C16:1) (EC 3.1.3.27), no gene assigned.
- H2O + Phosphatidylethanolamine (ditetradec-7-enoyl, n-C14:1) => H+ + 2-Acyl-sn-glycero-3-phosphoethanolamine (n-C14:1) + Tetradecenoate (n-C14:1) in the periplasm. Phospholipase A1 (phosphatidylethanolamine, n-C14:1) (periplasm), no gene assigned.
- 2-Acyl-sn-glycero-3-phosphoethanolamine (n-C12:0) + H2O => H+ + Sn-Glycero-3-phosphoethanolamine + Dodecanoate (n-C12:0) in the cytosol. Lysophospholipase L2 (2-acylglycerophosphoethanolamine, n-C12:0), no gene assigned.
- H2O + Phosphatidylethanolamine (didodecanoyl, n-C12:0) => H+ + 1-Acyl-sn-glycero-3-phosphoethanolamine (n-C12:0) + Dodecanoate (n-C12:0) in the periplasm. Phospholipase A2 (phosphatidylethanolamine, n-C12:0) (periplasm), no gene assigned.
- H2O + 1-Acyl-sn-glycero-3-phosphoethanolamine (n-C12:0) => H+ + Sn-Glycero-3-phosphoethanolamine + Dodecanoate (n-C12:0) in the periplasm. Lysophospholipase L1 (2-acylglycerophosphoethanolamine, n-C12:0) (periplasm), no gene assigned.
- 2-dodecanoyl-sn-glycerol 3-phosphate + H2O => 2 H+ + Glycerol 3-phosphate + Dodecanoate (n-C12:0) in the cytosol. Lysophospholipase L2 (2-acylglycerophosphotidate, n-C12:0) (EC 3.1.1.5), no gene assigned.
- H2O + Phosphatidylethanolamine (dihexadec-9enoyl, n-C16:1) => H+ + 1-Acyl-sn-glycero-3-phosphoethanolamine (n-C16:1) + Hexadecenoate (n-C16:1) in the periplasm. Phospholipase A2 (phosphatidylethanolamine, n-C16:1) (periplasm), no gene assigned.
- H2O + 1-Acyl-sn-glycero-3-phosphoethanolamine (n-C16:1) => H+ + Sn-Glycero-3-phosphoethanolamine + Hexadecenoate (n-C16:1) in the periplasm. Lysophospholipase L1 (2-acylglycerophosphoethanolamine, n-C16:1) (periplasm), no gene assigned.
- H2O + Phosphatidylethanolamine (dioctadecanoyl, n-C18:0) => H+ + Octadecanoate (n-C18:0) + 1-Acyl-sn-glycero-3-phosphoethanolamine (n-C18:0) in the periplasm. Phospholipase A2 (phosphatidylethanolamine, n-C18:0) (periplasm), no gene assigned.
- H2O + 1-Acyl-sn-glycero-3-phosphoethanolamine (n-C18:0) => H+ + Sn-Glycero-3-phosphoethanolamine + Octadecanoate (n-C18:0) in the periplasm. Lysophospholipase L1 (2-acylglycerophosphoethanolamine, n-C18:0) (periplasm), no gene assigned.
- 2-tetradecanoyl-sn-glycerol 3-phosphate + H2O => 2 H+ + Glycerol 3-phosphate + Tetradecanoate (n-C14:0) in the cytosol. Lysophospholipase L2 (2-acylglycerophosphotidate, n-C14:0) (EC 3.1.1.5), no gene assigned.
- 2-hexadecanoyl-sn-glycerol 3-phosphate + H2O => 2 H+ + Glycerol 3-phosphate + Hexadecanoate (n-C16:0) in the cytosol. Lysophospholipase L2 (2-acylglycerophosphotidate, n-C16:0) (EC 3.1.1.5), no gene assigned.
- H2O + 2-hexadec-9-enoyl-sn-glycerol 3-phosphate => 2 H+ + Hexadecenoate (n-C16:1) + Glycerol 3-phosphate in the cytosol. Lysophospholipase L2 (2-acylglycerophosphotidate, n-C16:1), no gene assigned.
- 2-octadecanoyl-sn-glycerol 3-phosphate + H2O => 2 H+ + Glycerol 3-phosphate + Octadecanoate (n-C18:0) in the cytosol. Lysophospholipase L2 (2-acylglycerophosphotidate, n-C18:0) (EC 3.1.1.5), no gene assigned.
- 2-octadec-11-enoyl-sn-glycerol 3-phosphate + H2O => 2 H+ + Glycerol 3-phosphate + Octadecenoate (n-C18:1) in the cytosol. Lysophospholipase L2 (2-acylglycerophosphotidate, n-C18:1), no gene assigned.
- H+ + Phosphate + Myristoyl-ACP (n-C14:0ACP) => Tetradecanoyl-phosphate (n-C14:0) + Acyl carrier protein in the cytosol. Acyl-(acyl carrier protein):phosphate acyltransferase (C14:0), encoded by ZMO1_ZMO1900 or ZMO1_ZMO1279 or ZMO1_ZMO2012.
- Tetradecanoyl-phosphate (n-C14:0) + H2O => 2 H+ + Phosphate + Tetradecanoate (n-C14:0) in the cytosol. Acylphosphatase (C14:0), no gene assigned.
- H+ + Cis-tetradec-7-enoyl-[acyl-carrier protein] (n-C14:1) + Phosphate => Tetradecanoyl-phosphate (n-C14:1) + Acyl carrier protein in the cytosol. Acyl-(acyl carrier protein):phosphate acyltransferase (C14:1), encoded by ZMO1_ZMO1279 or ZMO1_ZMO2012 or ZMO1_ZMO1900.
- Tetradecanoyl-phosphate (n-C14:1) + H2O => 2 H+ + Phosphate + Tetradecenoate (n-C14:1) in the cytosol. Acylphosphatase (C14:1), no gene assigned.
- H+ + Cis-hexadec-9-enoyl-[acyl-carrier protein] (n-C16:1) + Phosphate => Hexadecanoyl-phosphate (n-C16:1) + Acyl carrier protein in the cytosol. Acyl-(acyl carrier protein):phosphate acyltransferase (C16:1), encoded by ZMO1_ZMO1279 or ZMO1_ZMO2012 or ZMO1_ZMO1900.
- Hexadecanoyl-phosphate (n-C16:1) + H2O => 2 H+ + Hexadecenoate (n-C16:1) + Phosphate in the cytosol. Acylphosphatase (C16:1), no gene assigned.
- H+ + Phosphate + Octadecanoyl-ACP (n-C18:0ACP) => Octadecanoyl-phosphate (n-C18:0) + Acyl carrier protein in the cytosol. Acyl-(acyl carrier protein):phosphate acyltransferase (C18:0), encoded by ZMO1_ZMO1279 or ZMO1_ZMO2012 or ZMO1_ZMO1900.
- H2O + Octadecanoyl-phosphate (n-C18:0) => 2 H+ + Octadecanoate (n-C18:0) + Phosphate in the cytosol. Acylphosphatase (C18:0), no gene assigned.
- H+ + Phosphate + Dodecanoyl-ACP (n-C12:0ACP) => Dodecanoly-phosphate (n-C12:0) + Acyl carrier protein in the cytosol. Acyl-(acyl carrier protein):phosphate acyltransferase (C12:0), encoded by ZMO1_ZMO1900 or ZMO1_ZMO1279 or ZMO1_ZMO2012.
- Dodecanoly-phosphate (n-C12:0) + H2O => 2 H+ + Phosphate + Dodecanoate (n-C12:0) in the cytosol. Acylphosphatase (C12:0), no gene assigned.
- H+ + Phosphate + Palmitoyl-ACP (n-C16:0ACP) => Hexadecanoyl-phosphate (n-C16:0) + Acyl carrier protein in the cytosol. Acyl-(acyl carrier protein):phosphate acyltransferase (C16:0), encoded by ZMO1_ZMO1900 or ZMO1_ZMO1279.
- Hexadecanoyl-phosphate (n-C16:0) + H2O => 2 H+ + Phosphate + Hexadecanoate (n-C16:0) in the cytosol. Acylphosphatase (C16:0), no gene assigned.
- H+ + Phosphate + Cis-octadec-11-enoyl-[acyl-carrier protein] (n-C18:1) => Octadecanoyl-phosphate (n-C18:1) + Acyl carrier protein in the cytosol. Acyl-(acyl carrier protein):phosphate acyltransferase (C18:1), encoded by ZMO1_ZMO1900.
- H2O + Octadecanoyl-phosphate (n-C18:1) => 2 H+ + Octadecenoate (n-C18:1) + Phosphate in the cytosol. Acylphosphatase (C18:1), no gene assigned.
- Sn-Glycero-3-phosphocholine + H2O => H+ + Glycerol 3-phosphate + Choline in the cytosol. Glycerophosphodiester phosphodiesterase (Glycerophosphocholine) (EC 3.1.4.2, 3.1.4.46), no gene assigned.
- H2O + Sn-Glycero-3-phospho-1-inositol => H+ + Glycerol 3-phosphate + Myo-Inositol in the cytosol. Glycerophosphodiester phosphodiesterase (Glycerophosphoinositol) (EC 3.1.4.44), no gene assigned.
- H2O + Sn-Glycero-3-phosphocholine => H+ + Choline + Glycerol 3-phosphate in the periplasm. Glycerophosphodiester phosphodiesterase (Glycerophosphocholine) (EC 3.1.4.2, 3.1.4.46), no gene assigned.
- H2O + Sn-Glycero-3-phospho-1-inositol => H+ + Myo-Inositol + Glycerol 3-phosphate in the periplasm. Glycerophosphodiester phosphodiesterase (Glycerophosphoinositol) (EC 3.1.4.44), no gene assigned.
- H2O + Glycerophosphoserine => H+ + L-Serine + Glycerol 3-phosphate in the periplasm. Glycerophosphodiester phosphodiesterase (Glycerophosphoserine) (EC 3.1.4.46), no gene assigned.
- Glycerophosphoserine + H2O => H+ + Glycerol 3-phosphate + L-Serine in the cytosol. Glycerophosphodiester phosphodiesterase (Glycerophosphoserine) (EC 3.1.4.46), no gene assigned.